bin3.fa_assembly.RAST.mdl (vicru93/Community-scale-metabolic-modelling-in-AD): Thiamine metabolism
Organism: an organism or community that the file does not name
5 reactions and 7 genes.
The model file names no subsystems; reactions are grouped by the subsystem or pathway that their identifiers have in BiGG, VMH, KEGG or MetaCyc, so a group may be only a fragment of its pathway.

1. ATP:4-amino-5-hydroxymethyl-2-methylpyrimidine 5-phosphotransferase, EC 2.7.1.49
   ATP + Toxopyrimidine → ADP + H+ + 4-Amino-5-phosphomethyl-2-methylpyrimidine  (cytosol)
   Genes: bin3.fa_assembly.RAST.CDS.1044

2. ATP:4-amino-2-methyl-5-phosphomethylpyrimidine phosphotransferase, EC 2.7.4.7
   ATP + H+ + 4-Amino-5-phosphomethyl-2-methylpyrimidine → ADP + 4-Amino-2-methyl-5-diphosphomethylpyrimidine  (cytosol)
   Genes: bin3.fa_assembly.RAST.CDS.1044

3. thiamine-phosphate diphosphorylase, EC 2.5.1.3
   2 H+ + 4-Amino-2-methyl-5-diphosphomethylpyrimidine + 2-(2-Carboxy-4-methylthiazol-5-yl)ethyl phosphate → CO2 + PPi + Thiamine phosphate  (cytosol)
   Genes: bin3.fa_assembly.RAST.CDS.1044

4. ATP:thiamin-phosphate phosphotransferase, EC 2.7.4.16
   ATP + H+ + Thiamine phosphate → ADP + TPP  (cytosol)
   Genes: bin3.fa_assembly.RAST.CDS.2625_mRNA and bin3.fa_assembly.RAST.CDS.2625

5. thiC (gene name), EC 4.1.99.17
   S-Adenosyl-L-methionine + AIR → Formate + L-Methionine + H+ + CO + 4-Amino-5-phosphomethyl-2-methylpyrimidine + 5'-Deoxyadenosine  (cytosol)
   Genes: bin3.fa_assembly.RAST.CDS.3703 and bin3.fa_assembly.RAST.CDS.3703_mRNA and bin3.fa_assembly.RAST.CDS.649_mRNA and bin3.fa_assembly.RAST.CDS.649